One subsystem of 1776045.0 (lanl/friendlyNets), a genome-scale metabolic model of Clostridium sp. C105KSO13: 3 reactions and 3 genes.
The model file names no subsystems; reactions are grouped by the subsystem or pathway that their identifiers have in BiGG, VMH, KEGG or MetaCyc, so a group may be only a fragment of its pathway.

- UDP-MurNAc + ATP + L-Alanine => UDP-N-acetylmuramoyl-L-alanine + ADP + Phosphate + H+ in the cytosol. UDP-N-acetylmuramate:L-alanine ligase (ADP-forming) (EC 6.3.2.8), encoded by WP_089983677.1.
- D-Glutamate + ATP + UDP-N-acetylmuramoyl-L-alanine => ADP + Phosphate + H+ + UDP-N-acetylmuramoyl-L-alanyl-D-glutamate in the cytosol. UDP-N-acetylmuramoyl-L-alanine:D-glutamate ligase(ADP-forming) (EC 6.3.2.9), encoded by WP_089983611.1.
- L-Glutamate <=> D-Glutamate in the cytosol. glutamate racemase (EC 5.1.1.3), encoded by WP_089982850.1.

Subsystem: D-Glutamine and D-glutamate metabolism